A_muciniphila_BAA835 (cumbof/muODE): L-isoleucine biosynthesis V
Organism: an organism or community that the file does not name
3 reactions and 1 gene.

1. L-Leucine:2-oxoglutarate aminotransferase (rxn00806_c0), EC 2.6.1.42
   2-Oxoglutarate + L-Leucine <-> L-Glutamate + 4MOP  (cytosol)
   Genes: NC_010655_1_728

2. L-Valine:2-oxoglutarate aminotransferase (rxn00903_c0), EC 2.6.1.42
   2-Oxoglutarate + L-Valine <-> L-Glutamate + 3-Methyl-2-oxobutanoate  (cytosol)
   Genes: NC_010655_1_728

3. L-Isoleucine:2-oxoglutarate aminotransferase (rxn01575_c0), EC 2.6.1.42
   2-Oxoglutarate + L-Isoleucine <-> L-Glutamate + 3MOP  (cytosol)
   Genes: NC_010655_1_728